Oxidative Phosphorylation in Methyloceanibacter caenitepidi
Subsystem of KBase model GCF_000828475.1, a genome-scale metabolic model of Methyloceanibacter caenitepidi. It holds 10 reactions and 27 genes.
The model file names no subsystems; reactions are grouped by the subsystem or pathway that their identifiers have in BiGG, VMH, KEGG or MetaCyc, so a group may be only a fragment of its pathway.

1. hydrogenase (ubiquinone-8: 2 protons), EC 1.18.99.1
   2 H+ [cytosol] + H2 [cytosol] + Ubiquinone-8 [cytosol] -> 2 H+ [extracellular space] + Ubiquinol-8 [cytosol]
   Genes: GL4_RS02805 and GL4_RS16085

2. succinate dehyrdogenase
   FADH2 + Ubiquinone-8 -> FAD + H+ + Ubiquinol-8  (cytosol)
   Genes: (GL4_RS00495 and GL4_RS00490) or GL4_RS00480 or GL4_RS00485

3. quinone reductase, EC 1.6.5.2, 1.6.5.3
   NADH + H+ + 2-Demethylmenaquinone 8 -> NAD + 2-Demethylmenaquinol 8  (cytosol)
   Genes: GL4_RS02875 or GL4_RS09890

4. NAD(P) transhydrogenase, EC 1.6.1.1
   NADH [cytosol] + NADP [cytosol] + 2 H+ [extracellular space] <-> NAD [cytosol] + NADPH [cytosol] + 2 H+ [cytosol]
   Genes: (GL4_RS14920 and GL4_RS14915 and GL4_RS14910) or GL4_RS02325

5. lactate oxidation, EC 1.1.2.3
   L-Lactate + Ubiquinone-8 -> Pyruvate + Ubiquinol-8  (cytosol)
   Genes: GL4_RS13095

6. Nitrate reductase (Ubiquinol-8), EC 1.7.99.4
   2 H+ [cytosol] + Nitrate [cytosol] + Ubiquinol-8 [cytosol] -> H2O [cytosol] + 2 H+ [extracellular space] + Nitrite [cytosol] + Ubiquinone-8 [cytosol]
   Genes: (GL4_RS13550 and GL4_RS13545) or (GL4_RS05410 and GL4_RS05405 and GL4_RS05415 and GL4_RS05420)

7. Nitrate reductase (Menaquinol-8)
   2 H+ [cytosol] + Nitrate [cytosol] + Menaquinol 8 [cytosol] <-> H2O [cytosol] + 2 H+ [extracellular space] + Nitrite [cytosol] + Menaquinone 8 [cytosol]
   Genes: GL4_RS13560 or (GL4_RS13550 and GL4_RS13545) or (GL4_RS05410 and GL4_RS05405 and GL4_RS05415 and GL4_RS05420)

8. NADH dehydrogenase (menaquinone-8 & 0 protons), EC 1.6.5.3
   NADH + H+ + Menaquinone 8 -> NAD + Menaquinol 8  (cytosol)
   Genes: GL4_RS02875 or GL4_RS09890

9. cytochrome oxidase bd (menaquinol-8: 2 protons)
   0.5 O2 [cytosol] + 2 H+ [cytosol] + Menaquinol 8 [cytosol] -> H2O [cytosol] + 2 H+ [extracellular space] + Menaquinone 8 [cytosol]
   Genes: GL4_RS13180 or GL4_RS04710 or GL4_RS16085 or GL4_RS13185 or GL4_RS04720 or GL4_RS16090 or GL4_RS00480 or GL4_RS04725 or GL4_RS04715

10. L-Lactate dehydrogenase (menaquinone), EC 1.1.2.3
   L-Lactate + Menaquinone 8 -> Pyruvate + Menaquinol 8  (cytosol)
   Genes: GL4_RS13095

Genes: GL4_RS02805, GL4_RS16085, GL4_RS00495, GL4_RS00490, GL4_RS00480, GL4_RS00485, GL4_RS02875, GL4_RS09890, GL4_RS14920, GL4_RS14915, GL4_RS14910, GL4_RS02325, GL4_RS13095, GL4_RS13560, GL4_RS13550, GL4_RS13545, GL4_RS05410, GL4_RS05405, GL4_RS05415, GL4_RS05420, GL4_RS13180, GL4_RS04710, GL4_RS13185, GL4_RS04720, GL4_RS16090, GL4_RS04725, GL4_RS04715